Fatty acid biosynthesis in Arabidopsis thaliana
Subsystem of AraGEM (desmondlun/MOST), a genome-scale metabolic model of Arabidopsis thaliana. It holds 72 reactions and 22 genes.

reaction | equation | compartment | EC | gene rule | PMID
R04429_c: enoyl-[acyl-carrier protein] reductase [NADH], chloroplast, putative / NADH-dependent enoyl-ACP reductase, putative | Butyryl-[acp] + NAD+ <=> But-2-enoyl-[acyl-carrier protein] + NADH | cytosol | 2.3.1.86 | - | -
R04428_c: crotonoyl-[acyl-carrier-protein] hydratase | (3R)-3-Hydroxybutanoyl-[acyl-carrier protein] <=> But-2-enoyl-[acyl-carrier protein] + H2O_c | cytosol | 4.2.1.58 | - | -
R04954_c: fatty-acid synthase | (R)-3-Hydroxyhexanoyl-[acp] <=> trans-Hex-2-enoyl-[acp] + H2O_c | cytosol | 2.3.1.86 | NF | -
R04537_c: fatty-acid synthase | (3R)-3-Hydroxyoctanoyl-[acyl-carrier protein] <=> trans-Oct-2-enoyl-[acp] + H2O_c | cytosol | 2.3.1.85, 4.2.1.58, 4.2.1.59 | - | -
R04535_c: fatty-acid synthase | (3R)-3-Hydroxydecanoyl-[acyl-carrier protein] <=> trans-Dec-2-enoyl-[acp] + H2O_c | cytosol | 2.3.1.85, 4.2.1.58, 4.2.1.60 | - | -
R04965_c: fatty-acid synthase | (R)-3-Hydroxydodecanoyl-[acp] <=> trans-Dodec-2-enoyl-[acp] + H2O_c | cytosol | 2.3.1.85, 4.2.1.58, 4.2.1.60 | - | -
R04568_c: fatty-acid synthase | (3R)-3-Hydroxytetradecanoyl-[acyl-carrier protein] <=> trans-Tetradec-2-enoyl-[acp] + H2O_c | cytosol | 2.3.1.85 | - | -
R04544_c: fatty-acid synthase | (3R)-3-Hydroxypalmitoyl-[acyl-carrier protein] <=> trans-Hexadec-2-enoyl-[acp] + H2O_c | cytosol | 2.3.1.85 | - | -
R01706_c: Oleoyl-[acyl-carrier-protein] hydrolase | Hexadecanoyl-[acp] + H2O_c <=> Acyl-carrier protein + Hexadecanoic acid | cytosol | 2.3.1.85 | - | -
R01624_c: 3-oxoacyl-[acyl-carrier-protein] synthase III, chloroplast / beta-ketoacyl-ACP synthase III / 3-ketoacyl-acyl carrier protein synthase III (KAS III) | Acetyl-CoA + Acyl-carrier protein <=> CoA_c + Acetyl-[acyl-carrier protein] | cytosol | 2.3.1.179, 2.3.1.180, 2.3.1.38, 2.3.1.85, 2.3.1.86 | KAS III or AT2G04540 | -
R04355_c: 3-oxoacyl-[acyl-carrier-protein] synthase III, chloroplast / beta-ketoacyl-ACP synthase III / 3-ketoacyl-acyl carrier protein synthase III (KAS III) | Acetyl-[acyl-carrier protein] + Malonyl-[acyl-carrier protein] => Acetoacetyl-[acp] + CO2_c + Acyl-carrier protein | cytosol | 2.3.1.179, 2.3.1.180, 2.3.1.85, 2.3.1.86 | KAS III or AT2G04540 | -
R04533_c: 3-oxoacyl-[acyl-carrier protein] reductase, chloroplast / 3-ketoacyl-acyl carrier protein reductase | (3R)-3-Hydroxybutanoyl-[acyl-carrier protein] + NADP+ <=> Acetoacetyl-[acp] + NADPH | cytosol | 2.3.1.85, 2.3.1.86 | - | -
R01626_c: expressed protein | Malonyl-CoA + Acyl-carrier protein <=> CoA_c + Malonyl-[acyl-carrier protein] | cytosol | 2.3.1.85, 2.3.1.86 | - | -
R04726_c: 3-oxoacyl-[acyl-carrier-protein] synthase III, chloroplast / beta-ketoacyl-ACP synthase III / 3-ketoacyl-acyl carrier protein synthase III (KAS III) | Dodecanoyl-[acyl-carrier protein] + Malonyl-[acyl-carrier protein] => 3-Oxotetradecanoyl-[acp] + CO2_c + Acyl-carrier protein | cytosol | 2.3.1.179, 2.3.1.180, 2.3.1.85, 2.3.1.86 | KAS III or AT2G04540 | -
R04566_c: 3-oxoacyl-[acyl-carrier protein] reductase, chloroplast / 3-ketoacyl-acyl carrier protein reductase | (3R)-3-Hydroxytetradecanoyl-[acyl-carrier protein] + NADP+ <=> 3-Oxotetradecanoyl-[acp] + NADPH | cytosol | 2.3.1.85, 2.3.1.86 | - | -
R04952_c: 3-oxoacyl-[acyl-carrier-protein] synthase III, chloroplast / beta-ketoacyl-ACP synthase III / 3-ketoacyl-acyl carrier protein synthase III (KAS III) | Butyryl-[acp] + Malonyl-[acyl-carrier protein] => 3-Oxohexanoyl-[acp] + CO2_c + Acyl-carrier protein | cytosol | 2.3.1.179, 2.3.1.180, 2.3.1.85, 2.3.1.86 | KAS III or AT2G04540 | -
R04953_c: 3-oxoacyl-[acyl-carrier protein] reductase, chloroplast / 3-ketoacyl-acyl carrier protein reductase | (R)-3-Hydroxyhexanoyl-[acp] + NADP+ <=> 3-Oxohexanoyl-[acp] + NADPH | cytosol | 2.3.1.85, 2.3.1.86 | - | -
R04957_c: 3-oxoacyl-[acyl-carrier-protein] synthase III, chloroplast / beta-ketoacyl-ACP synthase III / 3-ketoacyl-acyl carrier protein synthase III (KAS III) | Hexanoyl-[acp] + Malonyl-[acyl-carrier protein] => 3-Oxooctanoyl-[acp] + CO2_c + Acyl-carrier protein | cytosol | 2.3.1.179, 2.3.1.180, 2.3.1.85, 2.3.1.86 | KAS III or AT2G04540 | -
R04536_c: 3-oxoacyl-[acyl-carrier protein] reductase, chloroplast / 3-ketoacyl-acyl carrier protein reductase | (3R)-3-Hydroxyoctanoyl-[acyl-carrier protein] + NADP+ <=> 3-Oxooctanoyl-[acp] + NADPH | cytosol | 2.3.1.85, 2.3.1.86 | - | -
R04960_c: 3-oxoacyl-[acyl-carrier-protein] synthase III, chloroplast / beta-ketoacyl-ACP synthase III / 3-ketoacyl-acyl carrier protein synthase III (KAS III) | Octanoyl-[acp] + Malonyl-[acyl-carrier protein] => 3-Oxodecanoyl-[acp] + CO2_c + Acyl-carrier protein | cytosol | 2.3.1.179, 2.3.1.180, 2.3.1.85, 2.3.1.86 | KAS III or AT2G04540 | -
R04534_c: 3-oxoacyl-[acyl-carrier protein] reductase, chloroplast / 3-ketoacyl-acyl carrier protein reductase | (3R)-3-Hydroxydecanoyl-[acyl-carrier protein] + NADP+ <=> 3-Oxodecanoyl-[acp] + NADPH | cytosol | 2.3.1.85, 2.3.1.86 | - | -
R04963_c: 3-oxoacyl-[acyl-carrier-protein] synthase III, chloroplast / beta-ketoacyl-ACP synthase III / 3-ketoacyl-acyl carrier protein synthase III (KAS III) | Decanoyl-[acp] + Malonyl-[acyl-carrier protein] => 3-Oxododecanoyl-[acp] + CO2_c + Acyl-carrier protein | cytosol | 2.3.1.179, 2.3.1.180, 2.3.1.85, 2.3.1.86 | KAS III or AT2G04540 | -
R04964_c: 3-oxoacyl-[acyl-carrier protein] reductase, chloroplast / 3-ketoacyl-acyl carrier protein reductase | (R)-3-Hydroxydodecanoyl-[acp] + NADP+ <=> 3-Oxododecanoyl-[acp] + NADPH | cytosol | 2.3.1.85, 2.3.1.86 | - | -
R04968_c: 3-oxoacyl-[acyl-carrier-protein] synthase III, chloroplast / beta-ketoacyl-ACP synthase III / 3-ketoacyl-acyl carrier protein synthase III (KAS III) | Tetradecanoyl-[acp] + Malonyl-[acyl-carrier protein] => 3-Oxohexadecanoyl-[acp] + CO2_c + Acyl-carrier protein | cytosol | 2.3.1.179, 2.3.1.180, 2.3.1.85, 2.3.1.86 | KAS III or AT2G04540 | -
R04543_c: 3-oxoacyl-[acyl-carrier protein] reductase, chloroplast / 3-ketoacyl-acyl carrier protein reductase | (3R)-3-Hydroxypalmitoyl-[acyl-carrier protein] + NADP+ <=> 3-Oxohexadecanoyl-[acp] + NADPH | cytosol | 2.3.1.85, 2.3.1.86 | - | -
R07762_c: FAB1 (FATTY ACID BIOSYNTHESIS 1); fatty-acid synthase | Hexadecanoyl-[acp] + Malonyl-[acyl-carrier protein] => 3-Oxostearoyl-[acp] + Acyl-carrier protein + CO2_c | cytosol | 2.3.1.179 | FAB1 or AT2G04540 | -
R07763_c: 3-oxoacyl-(acyl-carrier protein) reductase, chloroplast / 3-ketoacyl-acyl carrier protein reductase | 3-Oxostearoyl-[acp] + NADPH + H+_c => 3-Hydroxyoctadecanoyl-[acp] + NADP+ | cytosol | 1.1.1.100 | AT1G24360 or AT1G63380 or AT3G03980 or AT3G04000 or AT4G13180 | -
R07764_c: beta-hydroxyacyl-ACP dehydratase, putative | 3-Hydroxyoctadecanoyl-[acp] => (2E)-Octadecenoyl-[acp] + H2O_c | cytosol | 4.2.1.- | AT2G22230 or AT5G10160 or PAS2 | -
R08157_c: FATB (FATTY ACYL-ACP THIOESTERASES B); acyl carrier/ acyl-ACP thioesterase | Octanoyl-[acp] + H2O_c => Acyl-carrier protein + Octanoic acid | cytosol | 3.1.2.14, 3.1.2.- | FATB | -
R08158_c: FATB (FATTY ACYL-ACP THIOESTERASES B); acyl carrier/ acyl-ACP thioesterase | Decanoyl-[acp] + H2O_c => Acyl-carrier protein + Decanoic acid | cytosol | 3.1.2.14, 3.1.2.- | FATB | -
R08159_c: FATB (FATTY ACYL-ACP THIOESTERASES B); acyl carrier/ acyl-ACP thioesterase | Tetradecanoyl-[acp] + H2O_c => Acyl-carrier protein + Tetradecanoic acid | cytosol | 3.1.2.14, 3.1.2.- | FATB | -
R08162_c: FATB (FATTY ACYL-ACP THIOESTERASES B); acyl carrier/ acyl-ACP thioesterase | Hexadecenoyl-[acyl-carrier protein] + H2O_c => Acyl-carrier protein + (9Z)-Hexadecenoic acid | cytosol | 3.1.2.14, 3.1.2.- | FATB or FaTA | -
R08163_c: FATB (FATTY ACYL-ACP THIOESTERASES B); acyl carrier/ acyl-ACP thioesterase | Octadecanoyl-[acyl-carrier protein] + H2O_c => Acyl-carrier protein + Octadecanoic acid | cytosol | 3.1.2.14, 3.1.2.- | FATB or FaTA | -
R07765_c: MOD1 (MOSAIC DEATH 1); enoyl-[acyl-carrier-protein] reductase (NADH)/ oxidoreductase | (2E)-Octadecenoyl-[acp] + NADH + H+_c <=> Octadecanoyl-[acyl-carrier protein] + NAD+ | cytosol | 1.3.1.- | MOD1 or CER10 | -
R04969_c: enoyl-[acyl-carrier protein] reductase [NADH], chloroplast, putative / NADH-dependent enoyl-ACP reductase, putative | Hexadecanoyl-[acp] + NAD+ <=> trans-Hexadec-2-enoyl-[acp] + NADH | cytosol | 2.3.1.86 | - | -
R04966_c: enoyl-[acyl-carrier protein] reductase [NADH], chloroplast, putative / NADH-dependent enoyl-ACP reductase, putative | Tetradecanoyl-[acp] + NAD+ <=> trans-Tetradec-2-enoyl-[acp] + NADH | cytosol | 2.3.1.86 | - | -
R04724_c: enoyl-[acyl-carrier protein] reductase [NADH], chloroplast, putative / NADH-dependent enoyl-ACP reductase, putative | Dodecanoyl-[acyl-carrier protein] + NAD+ <=> trans-Dodec-2-enoyl-[acp] + NADH | cytosol | 2.3.1.86 | - | -
R04961_c: enoyl-[acyl-carrier protein] reductase [NADH], chloroplast, putative / NADH-dependent enoyl-ACP reductase, putative | Decanoyl-[acp] + NAD+ <=> trans-Dec-2-enoyl-[acp] + NADH | cytosol | 2.3.1.86 | - | -
R04958_c: enoyl-[acyl-carrier protein] reductase [NADH], chloroplast, putative / NADH-dependent enoyl-ACP reductase, putative | Octanoyl-[acp] + NAD+ <=> trans-Oct-2-enoyl-[acp] + NADH | cytosol | 2.3.1.86 | - | -
R04955_c: enoyl-[acyl-carrier protein] reductase [NADH], chloroplast, putative / NADH-dependent enoyl-ACP reductase, putative | Hexanoyl-[acp] + NAD+ <=> trans-Hex-2-enoyl-[acp] + NADH | cytosol | 2.3.1.86 | - | -
R04429_p: enoyl-[acyl-carrier protein] reductase [NADH], chloroplast, putative / NADH-dependent enoyl-ACP reductase, putative | Butyryl-[acp] + NAD+ <=> But-2-enoyl-[acyl-carrier protein] + NADH | plastid | 2.3.1.86 | - | -
R04428_p: crotonoyl-[acyl-carrier-protein] hydratase | (3R)-3-Hydroxybutanoyl-[acyl-carrier protein] <=> But-2-enoyl-[acyl-carrier protein] + H2O_p | plastid | 4.2.1.58 | - | -
R04954_p: fatty-acid synthase | (R)-3-Hydroxyhexanoyl-[acp] <=> trans-Hex-2-enoyl-[acp] + H2O_p | plastid | 2.3.1.86 | NF | -
R04537_p: fatty-acid synthase | (3R)-3-Hydroxyoctanoyl-[acyl-carrier protein] <=> trans-Oct-2-enoyl-[acp] + H2O_p | plastid | 2.3.1.85, 4.2.1.58, 4.2.1.59 | - | -
R04535_p: fatty-acid synthase | (3R)-3-Hydroxydecanoyl-[acyl-carrier protein] <=> trans-Dec-2-enoyl-[acp] + H2O_p | plastid | 2.3.1.85, 4.2.1.58, 4.2.1.60 | - | -
R04965_p: fatty-acid synthase | (R)-3-Hydroxydodecanoyl-[acp] <=> trans-Dodec-2-enoyl-[acp] + H2O_p | plastid | 2.3.1.85, 4.2.1.58, 4.2.1.60 | - | -
R04568_p: fatty-acid synthase | (3R)-3-Hydroxytetradecanoyl-[acyl-carrier protein] <=> trans-Tetradec-2-enoyl-[acp] + H2O_p | plastid | 2.3.1.85 | - | -
R04544_p: fatty-acid synthase | (3R)-3-Hydroxypalmitoyl-[acyl-carrier protein] <=> trans-Hexadec-2-enoyl-[acp] + H2O_p | plastid | 2.3.1.85 | - | -
R01706_p: Oleoyl-[acyl-carrier-protein] hydrolase | Hexadecanoyl-[acp] + H2O_p <=> Acyl-carrier protein + Hexadecanoic acid_p | plastid | 2.3.1.85 | - | -
R01624_p: 3-oxoacyl-[acyl-carrier-protein] synthase III, chloroplast / beta-ketoacyl-ACP synthase III / 3-ketoacyl-acyl carrier protein synthase III (KAS III) | Acetyl-CoA + Acyl-carrier protein <=> CoA + Acetyl-[acyl-carrier protein] | plastid | 2.3.1.179, 2.3.1.180, 2.3.1.38, 2.3.1.85, 2.3.1.86 | KAS III or AT2G04540 | -
R04355_p: 3-oxoacyl-[acyl-carrier-protein] synthase III, chloroplast / beta-ketoacyl-ACP synthase III / 3-ketoacyl-acyl carrier protein synthase III (KAS III) | Acetyl-[acyl-carrier protein] + Malonyl-[acyl-carrier protein] => Acetoacetyl-[acp] + CO2_p + Acyl-carrier protein | plastid | 2.3.1.179, 2.3.1.180, 2.3.1.85, 2.3.1.86 | KAS III or AT2G04540 | -
R04533_p: 3-oxoacyl-[acyl-carrier protein] reductase, chloroplast / 3-ketoacyl-acyl carrier protein reductase | (3R)-3-Hydroxybutanoyl-[acyl-carrier protein] + NADP+ <=> Acetoacetyl-[acp] + NADPH | plastid | 2.3.1.85, 2.3.1.86 | - | -
R01626_p: expressed protein | Malonyl-CoA + Acyl-carrier protein <=> CoA + Malonyl-[acyl-carrier protein] | plastid | 2.3.1.85, 2.3.1.86 | - | -
R04726_p: 3-oxoacyl-[acyl-carrier-protein] synthase III, chloroplast / beta-ketoacyl-ACP synthase III / 3-ketoacyl-acyl carrier protein synthase III (KAS III) | Dodecanoyl-[acyl-carrier protein] + Malonyl-[acyl-carrier protein] => 3-Oxotetradecanoyl-[acp] + CO2_p + Acyl-carrier protein | plastid | 2.3.1.179, 2.3.1.180, 2.3.1.85, 2.3.1.86 | KAS III or AT2G04540 | -
R04566_p: 3-oxoacyl-[acyl-carrier protein] reductase, chloroplast / 3-ketoacyl-acyl carrier protein reductase | (3R)-3-Hydroxytetradecanoyl-[acyl-carrier protein] + NADP+ <=> 3-Oxotetradecanoyl-[acp] + NADPH | plastid | 2.3.1.85, 2.3.1.86 | - | -
R04952_p: 3-oxoacyl-[acyl-carrier-protein] synthase III, chloroplast / beta-ketoacyl-ACP synthase III / 3-ketoacyl-acyl carrier protein synthase III (KAS III) | Butyryl-[acp] + Malonyl-[acyl-carrier protein] => 3-Oxohexanoyl-[acp] + CO2_p + Acyl-carrier protein | plastid | 2.3.1.179, 2.3.1.180, 2.3.1.85, 2.3.1.86 | KAS III or AT2G04540 | -
R04953_p: 3-oxoacyl-[acyl-carrier protein] reductase, chloroplast / 3-ketoacyl-acyl carrier protein reductase | (R)-3-Hydroxyhexanoyl-[acp] + NADP+ <=> 3-Oxohexanoyl-[acp] + NADPH | plastid | 2.3.1.85, 2.3.1.86 | - | -
R04957_p: 3-oxoacyl-[acyl-carrier-protein] synthase III, chloroplast / beta-ketoacyl-ACP synthase III / 3-ketoacyl-acyl carrier protein synthase III (KAS III) | Hexanoyl-[acp] + Malonyl-[acyl-carrier protein] => 3-Oxooctanoyl-[acp] + CO2_p + Acyl-carrier protein | plastid | 2.3.1.179, 2.3.1.180, 2.3.1.85, 2.3.1.86 | KAS III or AT2G04540 | -
R04536_p: 3-oxoacyl-[acyl-carrier protein] reductase, chloroplast / 3-ketoacyl-acyl carrier protein reductase | (3R)-3-Hydroxyoctanoyl-[acyl-carrier protein] + NADP+ <=> 3-Oxooctanoyl-[acp] + NADPH | plastid | 2.3.1.85, 2.3.1.86 | - | -
R04960_p: 3-oxoacyl-[acyl-carrier-protein] synthase III, chloroplast / beta-ketoacyl-ACP synthase III / 3-ketoacyl-acyl carrier protein synthase III (KAS III) | Octanoyl-[acp] + Malonyl-[acyl-carrier protein] => 3-Oxodecanoyl-[acp] + CO2_p + Acyl-carrier protein | plastid | 2.3.1.179, 2.3.1.180, 2.3.1.85, 2.3.1.86 | KAS III or AT2G04540 | -
R04534_p: 3-oxoacyl-[acyl-carrier protein] reductase, chloroplast / 3-ketoacyl-acyl carrier protein reductase | (3R)-3-Hydroxydecanoyl-[acyl-carrier protein] + NADP+ <=> 3-Oxodecanoyl-[acp] + NADPH | plastid | 2.3.1.85, 2.3.1.86 | - | -
R04963_p: 3-oxoacyl-[acyl-carrier-protein] synthase III, chloroplast / beta-ketoacyl-ACP synthase III / 3-ketoacyl-acyl carrier protein synthase III (KAS III) | Decanoyl-[acp] + Malonyl-[acyl-carrier protein] => 3-Oxododecanoyl-[acp] + CO2_p + Acyl-carrier protein | plastid | 2.3.1.179, 2.3.1.180, 2.3.1.85, 2.3.1.86 | KAS III or AT2G04540 | -
R04964_p: 3-oxoacyl-[acyl-carrier protein] reductase, chloroplast / 3-ketoacyl-acyl carrier protein reductase | (R)-3-Hydroxydodecanoyl-[acp] + NADP+ <=> 3-Oxododecanoyl-[acp] + NADPH | plastid | 2.3.1.85, 2.3.1.86 | - | -
R04968_p: 3-oxoacyl-[acyl-carrier-protein] synthase III, chloroplast / beta-ketoacyl-ACP synthase III / 3-ketoacyl-acyl carrier protein synthase III (KAS III) | Tetradecanoyl-[acp] + Malonyl-[acyl-carrier protein] => 3-Oxohexadecanoyl-[acp] + CO2_p + Acyl-carrier protein | plastid | 2.3.1.179, 2.3.1.180, 2.3.1.85, 2.3.1.86 | KAS III or AT2G04540 | -
R04543_p: 3-oxoacyl-[acyl-carrier protein] reductase, chloroplast / 3-ketoacyl-acyl carrier protein reductase | (3R)-3-Hydroxypalmitoyl-[acyl-carrier protein] + NADP+ <=> 3-Oxohexadecanoyl-[acp] + NADPH | plastid | 2.3.1.85, 2.3.1.86 | - | -
R04969_p: enoyl-[acyl-carrier protein] reductase [NADH], chloroplast, putative / NADH-dependent enoyl-ACP reductase, putative | Hexadecanoyl-[acp] + NAD+ <=> trans-Hexadec-2-enoyl-[acp] + NADH | plastid | 2.3.1.86 | - | -
R04966_p: enoyl-[acyl-carrier protein] reductase [NADH], chloroplast, putative / NADH-dependent enoyl-ACP reductase, putative | Tetradecanoyl-[acp] + NAD+ <=> trans-Tetradec-2-enoyl-[acp] + NADH | plastid | 2.3.1.86 | - | -
R04724_p: enoyl-[acyl-carrier protein] reductase [NADH], chloroplast, putative / NADH-dependent enoyl-ACP reductase, putative | Dodecanoyl-[acyl-carrier protein] + NAD+ <=> trans-Dodec-2-enoyl-[acp] + NADH | plastid | 2.3.1.86 | - | -
R04961_p: enoyl-[acyl-carrier protein] reductase [NADH], chloroplast, putative / NADH-dependent enoyl-ACP reductase, putative | Decanoyl-[acp] + NAD+ <=> trans-Dec-2-enoyl-[acp] + NADH | plastid | 2.3.1.86 | - | -
R04958_p: enoyl-[acyl-carrier protein] reductase [NADH], chloroplast, putative / NADH-dependent enoyl-ACP reductase, putative | Octanoyl-[acp] + NAD+ <=> trans-Oct-2-enoyl-[acp] + NADH | plastid | 2.3.1.86 | - | -
R04955_p: enoyl-[acyl-carrier protein] reductase [NADH], chloroplast, putative / NADH-dependent enoyl-ACP reductase, putative | Hexanoyl-[acp] + NAD+ <=> trans-Hex-2-enoyl-[acp] + NADH | plastid | 2.3.1.86 | - | -
R08161_c: acyl-(acyl-carrier-protein) desaturase, putative / stearoyl-ACP desaturase, putative | Hexadecanoyl-[acp] + Reduced acceptor + Oxygen_c => Hexadecenoyl-[acyl-carrier protein] + Acceptor + 2 H2O_c | cytosol | 1.14.19.2 | FTM1 or AT3G02610 or AT3G02620 or AT3G02630 or AT5G16230 or AT5G16240 | -